One subsystem of SRR9275332.asm1 (Gibbons-Lab/2021_microbiome_course_data), a genome-scale metabolic model of an organism or community that the file does not name: 34 reactions and 4 genes.
The model file names no subsystems; reactions are grouped by the subsystem or pathway that their identifiers have in BiGG, VMH, KEGG or MetaCyc, so a group may be only a fragment of its pathway.

1. Acetyl-CoA C-acyltransferase (hexanoyl-CoA) (r), EC 2.3.1.9
   Acetyl-CoA + Hexanoyl-CoA (n-C6:0CoA) <-> 3-Oxooctanoyl-CoA + CoA  (cytosol)

2. 3-hydroxyacyl-CoA dehydrogenase (3-oxooctanoyl-CoA), EC 1.1.1.211, 1.1.1.35
   3-Oxooctanoyl-CoA + H+ + NADH <-> (S)-3-Hydroxyoctanoyl-CoA + NAD+  (cytosol)
   Genes: k141_24_70

3. 3-hydroxyacyl-CoA dehydratase (3-hydroxyoctanoyl-CoA), EC 4.2.1.17, 4.2.1.74
   (S)-3-Hydroxyoctanoyl-CoA <-> H2O + Trans-Oct-2-enoyl-CoA  (cytosol)
   Genes: k141_24_70

4. Acyl-CoA dehydrogenase (octanoyl-CoA), EC 1.3.3.6, 1.3.8.7, 1.3.8.8, 1.3.99.-, 1.3.99.3
   FAD + Octanoyl-CoA (n-C8:0CoA) <-> FADH2 + Trans-Oct-2-enoyl-CoA  (cytosol)

5. 3-hydroxyacyl-CoA dehydrogenase (3-oxooctanoyl-CoA), EC 1.1.1.211, 1.1.1.35
   (S)-3-Hydroxyoctanoyl-CoA + NAD+ -> 3-Oxooctanoyl-CoA + H+ + NADH  (cytosol)
   Genes: k141_24_70

6. Acetyl-CoA carboxylase, EC 6.4.1.2
   Acetyl-CoA + ATP + Bicarbonate -> ADP + H+ + Malonyl CoA + Phosphate  (cytosol)
   Genes: k141_52_7 or k141_52_8 or (k141_52_7 and k141_52_8)

7. Malonyl-CoA-ACP transacylase, EC 2.3.1.-, 2.3.1.0, 2.3.1.39, 2.3.1.85, 2.3.1.86
   Acyl carrier protein + Malonyl CoA <-> CoA + Malonyl-[acyl-carrier protein]  (cytosol)
   Genes: k141_52_6

8. Acyl-CoA dehydrogenase (decanoyl-CoA), EC 1.3.99.3
   Decanoyl-CoA (n-C10:0CoA) + FAD <-> Trans-Dec-2-enoyl-CoA + FADH2  (cytosol)

9. 3-hydroxyacyl-CoA dehydratase (3-hydroxydecanoyl-CoA), EC 4.2.1.17, 4.2.1.74
   (S)-3-Hydroxydecanoyl-CoA <-> Trans-Dec-2-enoyl-CoA + H2O  (cytosol)
   Genes: k141_24_70

10. 3-cis-2-trans-enoyl-CoA isomerase, EC 5.3.3.8
   Tetradecenoyl-CoA (n-C14:1CoA) <-> Trans-Tetradec-2-enoyl-CoA  (cytosol)
   Genes: k141_24_70

11. 3-hydroxyacyl-CoA dehydratase (3-hydroxytetradecanoyl-CoA), EC 4.2.1.17, 4.2.1.74
   (S)-3-Hydroxytetradecanoyl-CoA <-> H2O + Trans-Tetradec-2-enoyl-CoA  (cytosol)
   Genes: k141_24_70

12. 3-cis-2-trans-enoyl-CoA isomerase, EC 5.3.3.8
   Hexadecenoyl-CoA (n-C16:1CoA) <-> Trans-Hexadec-2-enoyl-CoA  (cytosol)
   Genes: k141_24_70

13. 3-hydroxyacyl-CoA dehydratase (3-hydroxyhexadecanoyl-CoA), EC 4.2.1.17, 4.2.1.74
   (S)-3-Hydroxyhexadecanoyl-CoA <-> H2O + Trans-Hexadec-2-enoyl-CoA  (cytosol)
   Genes: k141_24_70

14. 3-cis-2-trans-enoyl-CoA isomerase, EC 5.3.3.8
   Octadecenoyl-CoA (n-C18:1CoA) <-> Trans-Octadec-2-enoyl-CoA  (cytosol)
   Genes: k141_24_70

15. 3-hydroxyacyl-CoA dehydratase (3-hydroxyoctadecanoyl-CoA), EC 4.2.1.134, 4.2.1.17
   (S)-3-Hydroxyoctadecanoyl-CoA <-> H2O + Trans-Octadec-2-enoyl-CoA  (cytosol)
   Genes: k141_24_70

16. 3-hydroxyacyl-CoA dehydrogenase (3-hydroxyacyl-CoA dehydrogenase (3-oxovaleryl-CoA))
   3-Ocopentanoyl-CoA + H+ + NADH <-> 3-Hydroxypentoyl-CoA + NAD+  (cytosol)
   Genes: k141_24_70

17. 3-hydroxyacyl-CoA dehydratase (3-hydroxypentanoyl-CoA)
   3-Hydroxypentoyl-CoA <-> H2O + Pent-2-enoyl-CoA  (cytosol)
   Genes: k141_24_70

18. 3-hydroxyacyl-CoA dehydratase (3-hydroxybutanoyl-CoA), EC 4.2.1.150, 4.2.1.17, 4.2.1.55
   (S)-3-Hydroxybutanoyl-CoA <-> Crotonoyl-CoA + H2O  (cytosol)
   Genes: k141_24_70

19. 3-hydroxyacyl-CoA dehydratase (3-hydroxyhexanoyl-CoA), EC 4.2.1.17, 4.2.1.74
   (S)-3-Hydroxyhexanoyl-CoA <-> H2O + Trans-Hex-2-enoyl-CoA  (cytosol)
   Genes: k141_24_70

20. 3-hydroxyacyl-CoA dehydratase (3-hydroxydodecanoyl-CoA), EC 4.2.1.17, 4.2.1.74
   (S)-3-Hydroxydodecanoyl-CoA <-> Trans-Dodec-2-enoyl-CoA + H2O  (cytosol)
   Genes: k141_24_70

21. 3-hydroxyacyl-CoA dehydrogenase (acetoacetyl-CoA), EC 1.1.1.35
   Acetoacetyl-CoA + H+ + NADH <-> (S)-3-Hydroxybutanoyl-CoA + NAD+  (cytosol)
   Genes: k141_24_70

22. 3-hydroxyacyl-CoA dehydrogenase (acetoacetyl-CoA), EC 1.1.1.35
   (S)-3-Hydroxybutanoyl-CoA + NAD+ -> Acetoacetyl-CoA + H+ + NADH  (cytosol)
   Genes: k141_24_70

23. 3-hydroxyacyl-CoA dehydrogenase (3-oxohexanoyl-CoA), EC 1.1.1.211, 1.1.1.35
   3-Oxohexanoyl-CoA + H+ + NADH <-> (S)-3-Hydroxyhexanoyl-CoA + NAD+  (cytosol)
   Genes: k141_24_70

24. 3-hydroxyacyl-CoA dehydrogenase (3-oxohexanoyl-CoA), EC 1.1.1.211, 1.1.1.35
   (S)-3-Hydroxyhexanoyl-CoA + NAD+ -> 3-Oxohexanoyl-CoA + H+ + NADH  (cytosol)
   Genes: k141_24_70

25. 3-hydroxyacyl-CoA dehydrogenase (3-oxodecanoyl-CoA), EC 1.1.1.211, 1.1.1.35
   3-Oxodecanoyl-CoA + H+ + NADH <-> (S)-3-Hydroxydecanoyl-CoA + NAD+  (cytosol)
   Genes: k141_24_70

26. 3-hydroxyacyl-CoA dehydrogenase (3-oxodecanoyl-CoA), EC 1.1.1.211, 1.1.1.35
   (S)-3-Hydroxydecanoyl-CoA + NAD+ -> 3-Oxodecanoyl-CoA + H+ + NADH  (cytosol)
   Genes: k141_24_70

27. 3-hydroxyacyl-CoA dehydrogenase (3-oxododecanoyl-CoA), EC 1.1.1.211, 1.1.1.35
   3-Oxododecanoyl-CoA + H+ + NADH <-> (S)-3-Hydroxydodecanoyl-CoA + NAD+  (cytosol)
   Genes: k141_24_70

28. 3-hydroxyacyl-CoA dehydrogenase (3-oxododecanoyl-CoA), EC 1.1.1.211, 1.1.1.35
   (S)-3-Hydroxydodecanoyl-CoA + NAD+ -> 3-Oxododecanoyl-CoA + H+ + NADH  (cytosol)
   Genes: k141_24_70

29. 3-hydroxyacyl-CoA dehydrogenase (3-oxotetradecanoyl-CoA), EC 1.1.1.211, 1.1.1.35
   3-Oxotetradecanoyl-CoA + H+ + NADH <-> (S)-3-Hydroxytetradecanoyl-CoA + NAD+  (cytosol)
   Genes: k141_24_70

30. 3-hydroxyacyl-CoA dehydrogenase (3-oxotetradecanoyl-CoA), EC 1.1.1.211, 1.1.1.35
   (S)-3-Hydroxytetradecanoyl-CoA + NAD+ -> 3-Oxotetradecanoyl-CoA + H+ + NADH  (cytosol)
   Genes: k141_24_70

31. 3-hydroxyacyl-CoA dehydrogenase (3-oxohexadecanoyl-CoA), EC 1.1.1.211, 1.1.1.35
   3-Oxohexadecanoyl-CoA + H+ + NADH <-> (S)-3-Hydroxyhexadecanoyl-CoA + NAD+  (cytosol)
   Genes: k141_24_70

32. 3-hydroxyacyl-CoA dehydrogenase (3-oxohexadecanoyl-CoA), EC 1.1.1.211, 1.1.1.35
   (S)-3-Hydroxyhexadecanoyl-CoA + NAD+ -> 3-Oxohexadecanoyl-CoA + H+ + NADH  (cytosol)
   Genes: k141_24_70

33. 3-hydroxyacyl-CoA dehydrogenase (3-oxooctadecanoyl-CoA), peroxisomal, EC 1.1.1.35
   3-Oxooctadecanoyl-CoA + H+ + NADH <-> (S)-3-Hydroxyoctadecanoyl-CoA + NAD+  (cytosol)
   Genes: k141_24_70

34. 3-hydroxyacyl-CoA dehydrogenase (3-oxooctadecanoyl-CoA), EC 1.1.1.35
   (S)-3-Hydroxyoctadecanoyl-CoA + NAD+ -> 3-Oxooctadecanoyl-CoA + H+ + NADH  (cytosol)
   Genes: k141_24_70

Genes: k141_52_7, k141_52_8, k141_24_70, k141_52_6

Subsystem: Membrane Lipid Metabolism